A KEGG organism pathway
Organism: Lactiplantibacillus plantarum ZJ316 (Prokaryotes > Bacteria > Bacilli > Lactiplantibacillus)
Derived from the reference map by orthology, which does not show that the pathway is active here.

## Reactions
  Phosphonoacetaldehyde => Acetaldehyde. Phosphonoacetaldehyde + H2O <=> Acetaldehyde + Orthophosphate (R00747, EC 3.11.1.1). Catalysed by phosphonoacetaldehyde hydrolase: phnX (zj316_0779).
  2-Aminoethylphosphonate => Phosphonoacetaldehyde. 2-Aminoethylphosphonate + Pyruvate <=> Phosphonoacetaldehyde + L-Alanine (R04152, EC 2.6.1.37). Catalysed by 2-aminoethylphosphonate-pyruvate transaminase: phnW (zj316_0778).

Name of this pathway: Phosphonate and phosphinate metabolism - Lactiplantibacillus plantarum ZJ316
KEGG pathway lpt00440
Class: Metabolism > Metabolism of other amino acids

Natural products containing carbon-phosphorous bonds, so-called C-P compounds, are derivatives of phosphonate and phosphinate with substitution of alkyl group for hydrogen of phosphorus-hydrogen bonds. C-P compounds have been found in many organisms, but only protists and bacteria, mostly Actinobacteria, have biosynthetic capacity. A common reaction in the biosynthetic pathway is C-P bond forming reaction from phosphoenolpyruvate (PEP) to phosphonopyruvate (PnPy) catalyzed by PEP phosphomutase. 2-Aminoethylphosphonate (AEP) is the most abundant C-P compound in the natural world. AEP derivatives include phosphonoprotein, phosphonoglycan, and phosphonolipid. Other known C-P compounds are bioactive substances used in medicine (antibiotics) and agriculture (herbicide) such as fosfomycin, FR-33289, rhizocticin, and bialaphos.
